One subsystem of reduced_model_S20 (LewisLabUCSD/iCHO3K), a genome-scale metabolic model of an organism or community that the file does not name: 14 reactions and 27 genes.

1. NADP-Retinol Dehydrogenase
   nicotinamide adenine dinucleotide phosphate + all-trans-retinol -> proton + nicotinamide adenine dinucleotide phosphate - reduced + all-trans-retinal  (endoplasmic reticulum)
   Genes: Rdh11 or Dhrs9 or Rdh8 or Rdh10 or Rdh12 or Dhrs3

2. RE2651
   all-trans-retinal <-> cis-9-retinal  (endoplasmic reticulum)

3. RE1901
   h2o + nicotinamide adenine dinucleotide + cis-9-retinal <-> 2 proton + nicotinamide adenine dinucleotide - reduced + 9-cis-retinoate  (endoplasmic reticulum)

4. RE2658
   retinoate <-> 9-cis-retinoate  (endoplasmic reticulum)

5. Alcohol Dehydrogenase
   nicotinamide adenine dinucleotide + all-trans-retinol -> proton + nicotinamide adenine dinucleotide - reduced + all-trans-retinal  (endoplasmic reticulum)
   Genes: LOC100762147 or Rdh5 or Adhfe1 or LOC100760372 or LOC100767061 or Adh7 or Adh5 or LOC100767633

6. 13-cis-retinoic acid isomerase
   retinoate <-> 13-cis-retinoate  (cytosol)
   Genes: LOC100766772 or Gstp1

7. RE1903
   h2o + nicotinamide adenine dinucleotide + cis-13-retinal <-> 2 proton + nicotinamide adenine dinucleotide - reduced + 13-cis-retinoate  (endoplasmic reticulum)

8. RE3050
   h2o + nicotinamide adenine dinucleotide + cis-13-retinal <-> 2 proton + nicotinamide adenine dinucleotide - reduced + retinoate  (endoplasmic reticulum)

9. HMR_6701
   o2 + proton + nicotinamide adenine dinucleotide phosphate - reduced + retinoate -> h2o + nicotinamide adenine dinucleotide phosphate + 4 hydroxy retinoic acid  (endoplasmic reticulum)
   Genes: LOC100755549

10. Glucuronosyltransferase
   udp-d-glucuronate + 4 hydroxy retinoic acid -> proton + udp c9h11n2o12p2 + rac-4-hydroxy-4-o-(beta-d-glucuronide)-all-trans-retinoate  (endoplasmic reticulum)
   Genes: LOC100762673 or LOC100751325 or LOC100755423 or LOC100763538 or LOC100762963 or LOC100763430

11. Lecithin retinol acyltransferase (11-cis)
   phosphatidylcholine + 11-cis-retinol -> lysophosphatidylcholine + fatty acid 11-cis-retinol  (cytosol)
   Genes: Lrat or Awat2 or Dgat1

12. retinyl ester hydrolase (11-cis)
   h2o + fatty acid 11-cis-retinol -> proton + r total 2 position + 11-cis-retinol  (cytosol)
   Genes: Rpe65

13. Lecithin retinol acyltransferase (9-cis)
   phosphatidylcholine + 9-cis-retinol -> lysophosphatidylcholine + fatty acid 9-cis-retinol  (cytosol)
   Genes: Awat2 or Dgat1

14. retinyl ester hydrolase (9-cis)
   h2o + fatty acid 9-cis-retinol -> proton + r total 2 position + 9-cis-retinol  (cytosol)
   Genes: Rpe65

Genes: Rdh11, Dhrs9, Rdh8, Rdh10, Rdh12, Dhrs3, LOC100762147, Rdh5, Adhfe1, LOC100760372, LOC100767061, Adh7, Adh5, LOC100767633, LOC100755549, LOC100762673, LOC100751325, LOC100755423, LOC100763538, LOC100762963, LOC100763430, Lrat, Awat2, Dgat1, LOC100766772, Gstp1, Rpe65

Subsystem: VITAMIN A METABOLISM